Pathway: Phosphonate and phosphinate metabolism - Halomonas sp. BDJS001
KEGG pathway habd00440
Organism: Halomonas sp. BDJS001 (Prokaryotes > Bacteria > other Gammaproteobacteria > Halomonas)
The steps and any description are KEGG's general ones. This genome's genes are matched to them by orthology.
Class: Metabolism > Metabolism of other amino acids

Natural products containing carbon-phosphorous bonds, so-called C-P compounds, are derivatives of phosphonate and phosphinate with substitution of alkyl group for hydrogen of phosphorus-hydrogen bonds. C-P compounds have been found in many organisms, but only protists and bacteria, mostly Actinobacteria, have biosynthetic capacity. A common reaction in the biosynthetic pathway is C-P bond forming reaction from phosphoenolpyruvate (PEP) to phosphonopyruvate (PnPy) catalyzed by PEP phosphomutase. 2-Aminoethylphosphonate (AEP) is the most abundant C-P compound in the natural world. AEP derivatives include phosphonoprotein, phosphonoglycan, and phosphonolipid. Other known C-P compounds are bioactive substances used in medicine (antibiotics) and agriculture (herbicide) such as fosfomycin, FR-33289, rhizocticin, and bialaphos.

## Reactions
* Phosphonoacetaldehyde => Acetaldehyde. Phosphonoacetaldehyde + H2O <=> Acetaldehyde + Orthophosphate (R00747, EC 3.11.1.1). Catalysed by phosphonoacetaldehyde hydrolase: OM794_20025.
* 2-Aminoethylphosphonate => Phosphonoacetaldehyde. 2-Aminoethylphosphonate + Pyruvate <=> Phosphonoacetaldehyde + L-Alanine (R04152, EC 2.6.1.37). Catalysed by 2-aminoethylphosphonate-pyruvate transaminase: OM794_20030.
